Pathway: Phenylalanine metabolism - Polaromonas sp. Pch-P
KEGG pathway poo00360
Organism: Polaromonas sp. Pch-P (Prokaryotes > Bacteria > Betaproteobacteria > Polaromonas)
Derived from the reference map by orthology, which does not show that the pathway is active here.
Class: Metabolism > Amino acid metabolism

[Reactions]
trans-3-Hydroxycinnamate => trans-2,3-Dihydroxycinnamate. trans-3-Hydroxycinnamate + Oxygen + NADH + H+ <=> trans-2,3-Dihydroxycinnamate + H2O + NAD+ (R06787, EC 1.14.13.127). Catalysed by 3-(3-hydroxy-phenyl)propionate hydroxylase: F7R28_07715, F7R28_12765, F7R28_18880.
2-(1,2-Epoxy-1,2-dihydrophenyl)acetyl-CoA <=> 2-Oxepin-2(3H)-ylideneacetyl-CoA (R09837, EC 5.3.3.18). Catalysed by 2-(1,2-epoxy-1,2-dihydrophenyl)acetyl-CoA isomerase: F7R28_06770.
3-Oxo-5,6-dehydrosuberyl-CoA => 5-Carboxy-2-pentenoyl-CoA. 3-Oxo-5,6-dehydrosuberyl-CoA + CoA <=> 5-Carboxy-2-pentenoyl-CoA + Acetyl-CoA (R09839, EC 2.3.1.223). Catalysed by 2-(1,2-epoxy-1,2-dihydrophenyl)acetyl-CoA isomerase: F7R28_06770.
5-Carboxy-2-pentenoyl-CoA => (3S)-3-Hydroxyadipyl-CoA. 5-Carboxy-2-pentenoyl-CoA + H2O <=> (3S)-3-Hydroxyadipyl-CoA (R06942, EC 4.2.1.17). Catalysed by enoyl-CoA hydratase: F7R28_06765.
(3S)-3-Hydroxyadipyl-CoA => 3-Oxoadipyl-CoA. (3S)-3-Hydroxyadipyl-CoA + NAD+ <=> 3-Oxoadipyl-CoA + NADH + H+ (R06941, EC 1.1.1.157). Catalysed by 3-hydroxybutyryl-CoA dehydrogenase: F7R28_12965.
3-(3-Hydroxyphenyl)propanoic acid => 3-(2,3-Dihydroxyphenyl)propanoate. 3-(3-Hydroxyphenyl)propanoic acid + Oxygen + NADH + H+ <=> 3-(2,3-Dihydroxyphenyl)propanoate + H2O + NAD+ (R06786, EC 1.14.13.127). Catalysed by 3-(3-hydroxy-phenyl)propionate hydroxylase: F7R28_07715, F7R28_12765, F7R28_18880.
Phenylpyruvate <=> L-Phenylalanine. L-Phenylalanine + 2-Oxoglutarate <=> Phenylpyruvate + L-Glutamate (R00694, EC 2.6.1.57, 2.6.1.9). Catalysed by histidinol-phosphate aminotransferase: F7R28_11695, F7R28_20265; aromatic-amino-acid transaminase: F7R28_11190.
D-Phenylalanine => Phenylpyruvate. D-Phenylalanine + H2O + Quinone <=> Phenylpyruvate + Ammonia + Hydroquinone (R01374, EC 1.4.5.1). Catalysed by D-amino-acid dehydrogenase: F7R28_03165, F7R28_04055, F7R28_10570, F7R28_11990.
Phenylpyruvate => 2-Hydroxyphenylacetate. Phenylpyruvate + Oxygen <=> 2-Hydroxyphenylacetate + CO2 (R01372, EC 1.13.11.27). Catalysed by 4-hydroxyphenylpyruvate dioxygenase: hppD (F7R28_00305), F7R28_09820.
D-Phenylalanine <=> Phenylpyruvate. D-Phenylalanine + 2-Oxoglutarate <=> Phenylpyruvate + D-Glutamate (R01582, EC 2.6.1.21). Catalysed by D-alanine transaminase: F7R28_04335.
2-Phenylacetamide => Phenylacetic acid. 2-Phenylacetamide + H2O <=> Phenylacetic acid + Ammonia (R02540, EC 3.5.1.4). Catalysed by amidase: F7R28_08300.
L-Phenylalanine => L-Tyrosine. Tetrahydrobiopterin + L-Phenylalanine + Oxygen <=> Dihydrobiopterin + L-Tyrosine + H2O (R01795, EC 1.14.16.1). Catalysed by phenylalanine-4-hydroxylase: F7R28_00315.
